One subsystem of blankName (saracardoso/Metabolic_Models), a genome-scale metabolic model of Homo sapiens: 35 reactions and 21 genes.

1. MAR05258
   albumin + 608 ATP + 1216 H2O -> 608 ADP + 63 alanine + 27 arginine + 17 asparagine + 36 aspartate + 35 cysteine + 62 glutamate + 20 glutamine + 13 glycine + 619 H+ + 16 histidine + 9 isoleucine + 64 leucine + 60 lysine + 7 methionine + 35 phenylalanine + 608 Pi + 24 proline + 28 serine + 29 threonine + 2 tryptophan + 19 tyrosine + 43 valine  (cytosol)
   Genes: ALB Closed in the default model.

2. MAR05259
   albumin [lysosome] + 608 ATP [lysosome] + 1216 H2O [lysosome] -> 608 ADP [lysosome] + 63 alanine [lysosome] + 27 arginine [lysosome] + 17 asparagine [lysosome] + 36 aspartate [lysosome] + 35 cysteine [lysosome] + 62 glutamate [lysosome] + 20 glutamine [lysosome] + 13 glycine [lysosome] + 619 H+ [cytosol] + 16 histidine [lysosome] + 9 isoleucine [lysosome] + 64 leucine [lysosome] + 60 lysine [lysosome] + 7 methionine [lysosome] + 35 phenylalanine [lysosome] + 608 Pi [lysosome] + 24 proline [lysosome] + 28 serine [lysosome] + 29 threonine [lysosome] + 2 tryptophan [lysosome] + 19 tyrosine [lysosome] + 43 valine [lysosome]
   Genes: CTSA or CTSG or LGMN or CTSZ or CTSH or CTSC or CTSD or NAPSA or CTSL or CTSV or CTSK or CTSS or CTSB or TPP1 or CTSW or CTSF or CTSE or CTSO Closed in the default model.

3. MAR05260
   antichymotrypsin + 422 ATP + 844 H2O -> 422 ADP + 34 alanine + 16 arginine + 19 asparagine + 25 aspartate + 3 cysteine + 29 glutamate + 17 glutamine + 16 glycine + 434 H+ + 9 histidine + 20 isoleucine + 59 leucine + 26 lysine + 14 methionine + 25 phenylalanine + 422 Pi + 16 proline + 30 serine + 29 threonine + 3 tryptophan + 9 tyrosine + 24 valine  (cytosol) Closed in the default model.

4. MAR05261
   antichymotrypsin + 422 ATP + 844 H2O -> 422 ADP + 34 alanine + 16 arginine + 19 asparagine + 25 aspartate + 3 cysteine + 29 glutamate + 17 glutamine + 16 glycine + 434 H+ + 9 histidine + 20 isoleucine + 59 leucine + 26 lysine + 14 methionine + 25 phenylalanine + 422 Pi + 16 proline + 30 serine + 29 threonine + 3 tryptophan + 9 tyrosine + 24 valine  (lysosome)
   Genes: CTSA or CTSG or LGMN or CTSZ or CTSH or CTSC or CTSD or NAPSA or CTSL or CTSV or CTSK or CTSS or CTSB or TPP1 or CTSW or CTSF or CTSE or CTSO Closed in the default model.

5. MAR05262
   antitrypsin + 417 ATP + 834 H2O -> 417 ADP + 26 alanine + 7 arginine + 19 asparagine + 24 aspartate + 3 cysteine + 32 glutamate + 18 glutamine + 24 glycine + 432 H+ + 13 histidine + 20 isoleucine + 51 leucine + 34 lysine + 10 methionine + 27 phenylalanine + 417 Pi + 19 proline + 25 serine + 30 threonine + 3 tryptophan + 6 tyrosine + 27 valine  (cytosol) Closed in the default model.

6. MAR05263
   antitrypsin + 417 ATP + 834 H2O -> 417 ADP + 26 alanine + 7 arginine + 19 asparagine + 24 aspartate + 3 cysteine + 32 glutamate + 18 glutamine + 24 glycine + 432 H+ + 13 histidine + 20 isoleucine + 51 leucine + 34 lysine + 10 methionine + 27 phenylalanine + 417 Pi + 19 proline + 25 serine + 30 threonine + 3 tryptophan + 6 tyrosine + 27 valine  (lysosome)
   Genes: CTSA or CTSG or LGMN or CTSZ or CTSH or CTSC or CTSD or NAPSA or CTSL or CTSV or CTSK or CTSS or CTSB or TPP1 or CTSW or CTSF or CTSE or CTSO Closed in the default model.

7. MAR05264
   apoB100 + 4560 ATP + 9120 H2O -> 4560 ADP + 275 alanine + 150 arginine + 247 asparagine + 233 aspartate + 25 cysteine + 298 glutamate + 230 glutamine + 207 glycine + 4584 H+ + 115 histidine + 285 isoleucine + 533 leucine + 357 lysine + 79 methionine + 224 phenylalanine + 4560 Pi + 171 proline + 392 serine + 300 threonine + 37 tryptophan + 151 tyrosine + 252 valine  (cytosol) Closed in the default model.

8. MAR05265
   apoB100 + 4560 ATP + 9120 H2O -> 4560 ADP + 275 alanine + 150 arginine + 247 asparagine + 233 aspartate + 25 cysteine + 298 glutamate + 230 glutamine + 207 glycine + 4584 H+ + 115 histidine + 285 isoleucine + 533 leucine + 357 lysine + 79 methionine + 224 phenylalanine + 4560 Pi + 171 proline + 392 serine + 300 threonine + 37 tryptophan + 151 tyrosine + 252 valine  (lysosome)
   Genes: CTSA or CTSG or LGMN or CTSZ or CTSH or CTSC or CTSD or NAPSA or CTSL or CTSV or CTSK or CTSS or CTSB or TPP1 or CTSW or CTSF or CTSE or CTSO

9. MAR05266
   apo-[ACP] + 123 ATP + 246 H2O -> 123 ADP + 11 alanine + 9 arginine + asparagine + 8 aspartate + 2 cysteine + 5 glutamate + 7 glutamine + 6 glycine + 123 H+ + histidine + 4 isoleucine + 20 leucine + 4 lysine + 5 methionine + 3 phenylalanine + 123 Pi + 9 proline + 8 serine + 6 threonine + 4 tyrosine + 11 valine  (cytosol) Closed in the default model.

10. MAR05267
   86 ATP + 172 H2O + mitoApo-[ACP] -> 86 ADP + 3 alanine + arginine + asparagine + 13 aspartate + cysteine + 9 glutamate + 3 glutamine + 3 glycine + 100 H+ + histidine + 8 isoleucine + 10 leucine + 7 lysine + 5 methionine + 3 phenylalanine + 86 Pi + 5 proline + 3 serine + threonine + 4 tyrosine + 6 valine  (mitochondria) Closed in the default model.

11. MAR05268
   apoC1 + 82 ATP + 164 H2O -> 82 ADP + 5 alanine + 4 arginine + asparagine + 4 aspartate + 8 glutamate + 3 glutamine + 3 glycine + 81 H+ + 4 isoleucine + 12 leucine + 9 lysine + 2 methionine + 4 phenylalanine + 82 Pi + 4 proline + 9 serine + 3 threonine + tryptophan + 7 valine  (cytosol) Closed in the default model.

12. MAR05269
   apoC2 + 100 ATP + 200 H2O -> 100 ADP + 7 alanine + 2 arginine + asparagine + 4 aspartate + 8 glutamate + 8 glutamine + 5 glycine + 104 H+ + isoleucine + 15 leucine + 6 lysine + 3 methionine + 4 phenylalanine + 100 Pi + 5 proline + 9 serine + 10 threonine + tryptophan + 5 tyrosine + 7 valine  (cytosol) Closed in the default model.

13. MAR05270
   apoC3 + 98 ATP + 196 H2O -> 98 ADP + 15 alanine + 4 arginine + 7 aspartate + 5 glutamate + 6 glutamine + 3 glycine + 100 H+ + histidine + 11 leucine + 6 lysine + 3 methionine + 4 phenylalanine + 98 Pi + 3 proline + 12 serine + 5 threonine + 3 tryptophan + 2 tyrosine + 9 valine  (cytosol) Closed in the default model.

14. MAR05271
   2673 ATP + fibrinogen + 5346 H2O -> 2673 ADP + 134 alanine + 134 arginine + 138 asparagine + 176 aspartate + 48 cysteine + 186 glutamate + 110 glutamine + 262 glycine + 2747 H+ + 62 histidine + 104 isoleucine + 166 leucine + 154 lysine + 48 methionine + 98 phenylalanine + 2673 Pi + 114 proline + 278 serine + 182 threonine + 60 tryptophan + 98 tyrosine + 122 valine  (cytosol) Closed in the default model.

15. MAR05272
   2673 ATP + fibrinogen + 5346 H2O -> 2673 ADP + 134 alanine + 134 arginine + 138 asparagine + 176 aspartate + 48 cysteine + 186 glutamate + 110 glutamine + 262 glycine + 2747 H+ + 62 histidine + 104 isoleucine + 166 leucine + 154 lysine + 48 methionine + 98 phenylalanine + 2673 Pi + 114 proline + 278 serine + 182 threonine + 60 tryptophan + 98 tyrosine + 122 valine  (lysosome)
   Genes: CTSA or CTSG or LGMN or CTSZ or CTSH or CTSC or CTSD or NAPSA or CTSL or CTSV or CTSK or CTSS or CTSB or TPP1 or CTSW or CTSF or CTSE or CTSO Closed in the default model.

16. MAR05273
   405 ATP + 810 H2O + haptoglobin -> 405 ADP + 30 alanine + 9 arginine + 21 asparagine + 25 aspartate + 12 cysteine + 25 glutamate + 17 glutamine + 31 glycine + 411 H+ + 13 histidine + 18 isoleucine + 31 leucine + 35 lysine + 5 methionine + 8 phenylalanine + 405 Pi + 21 proline + 18 serine + 22 threonine + 8 tryptophan + 21 tyrosine + 36 valine  (cytosol) Closed in the default model.

17. MAR05274
   405 ATP + 810 H2O + haptoglobin -> 405 ADP + 30 alanine + 9 arginine + 21 asparagine + 25 aspartate + 12 cysteine + 25 glutamate + 17 glutamine + 31 glycine + 411 H+ + 13 histidine + 18 isoleucine + 31 leucine + 35 lysine + 5 methionine + 8 phenylalanine + 405 Pi + 21 proline + 18 serine + 22 threonine + 8 tryptophan + 21 tyrosine + 36 valine  (lysosome)
   Genes: CTSA or CTSG or LGMN or CTSZ or CTSH or CTSC or CTSD or NAPSA or CTSL or CTSV or CTSK or CTSS or CTSB or TPP1 or CTSW or CTSF or CTSE or CTSO Closed in the default model.

18. MAR05275
   809 ATP + 1618 H2O + plasminogen -> 809 ADP + 37 alanine + 42 arginine + 40 asparagine + 36 aspartate + 48 cysteine + 56 glutamate + 31 glutamine + 62 glycine + 810 H+ + 24 histidine + 22 isoleucine + 48 leucine + 49 lysine + 11 methionine + 21 phenylalanine + 809 Pi + 69 proline + 56 serine + 61 threonine + 19 tryptophan + 30 tyrosine + 48 valine  (cytosol) Closed in the default model.

19. MAR05276
   809 ATP + 1618 H2O + plasminogen -> 809 ADP + 37 alanine + 42 arginine + 40 asparagine + 36 aspartate + 48 cysteine + 56 glutamate + 31 glutamine + 62 glycine + 810 H+ + 24 histidine + 22 isoleucine + 48 leucine + 49 lysine + 11 methionine + 21 phenylalanine + 809 Pi + 69 proline + 56 serine + 61 threonine + 19 tryptophan + 30 tyrosine + 48 valine  (lysosome)
   Genes: CTSA or CTSG or LGMN or CTSZ or CTSH or CTSC or CTSD or NAPSA or CTSL or CTSV or CTSK or CTSS or CTSB or TPP1 or CTSW or CTSF or CTSE or CTSO Closed in the default model.

20. MAR05277
   621 ATP + 1242 H2O + prothrombin -> 621 ADP + 42 alanine + 44 arginine + 25 asparagine + 35 aspartate + 26 cysteine + 51 glutamate + 26 glutamine + 49 glycine + 634 H+ + 13 histidine + 22 isoleucine + 51 leucine + 29 lysine + 9 methionine + 21 phenylalanine + 621 Pi + 33 proline + 38 serine + 36 threonine + 14 tryptophan + 21 tyrosine + 37 valine  (cytosol) Closed in the default model.

21. MAR05278
   621 ATP + 1242 H2O + prothrombin -> 621 ADP + 42 alanine + 44 arginine + 25 asparagine + 35 aspartate + 26 cysteine + 51 glutamate + 26 glutamine + 49 glycine + 634 H+ + 13 histidine + 22 isoleucine + 51 leucine + 29 lysine + 9 methionine + 21 phenylalanine + 621 Pi + 33 proline + 38 serine + 36 threonine + 14 tryptophan + 21 tyrosine + 37 valine  (lysosome)
   Genes: CTSA or CTSG or LGMN or CTSZ or CTSH or CTSC or CTSD or NAPSA or CTSL or CTSV or CTSK or CTSS or CTSB or TPP1 or CTSW or CTSF or CTSE or CTSO Closed in the default model.

22. MAR05279
   MAM00186c + 697 ATP + 1394 H2O -> 697 ADP + 61 alanine + 27 arginine + 34 asparagine + 45 aspartate + 40 cysteine + 42 glutamate + 17 glutamine + 52 glycine + 699 H+ + 19 histidine + 15 isoleucine + 65 leucine + 58 lysine + 10 methionine + 28 phenylalanine + 697 Pi + 32 proline + 41 serine + 30 threonine + 8 tryptophan + 26 tyrosine + 48 valine  (cytosol) Closed in the default model.

23. MAR05280
   MAM00186l + 697 ATP + 1394 H2O -> 697 ADP + 61 alanine + 27 arginine + 34 asparagine + 45 aspartate + 40 cysteine + 42 glutamate + 17 glutamine + 52 glycine + 699 H+ + 19 histidine + 15 isoleucine + 65 leucine + 58 lysine + 10 methionine + 28 phenylalanine + 697 Pi + 32 proline + 41 serine + 30 threonine + 8 tryptophan + 26 tyrosine + 48 valine  (lysosome)
   Genes: CTSA or CTSG or LGMN or CTSZ or CTSH or CTSC or CTSD or NAPSA or CTSL or CTSV or CTSK or CTSS or CTSB or TPP1 or CTSW or CTSF or CTSE or CTSO Closed in the default model.

24. MAR05281
   apoE + 316 ATP + 632 H2O -> 316 ADP + 39 alanine + 34 arginine + asparagine + 11 aspartate + 2 cysteine + 40 glutamate + 32 glutamine + 18 glycine + 320 H+ + 2 histidine + 2 isoleucine + 41 leucine + 13 lysine + 8 methionine + 4 phenylalanine + 316 Pi + 8 proline + 14 serine + 12 threonine + 8 tryptophan + 4 tyrosine + 24 valine  (cytosol) Closed in the default model.

25. MAR05282
   apoE + 316 ATP + 632 H2O -> 316 ADP + 39 alanine + 34 arginine + asparagine + 11 aspartate + 2 cysteine + 40 glutamate + 32 glutamine + 18 glycine + 320 H+ + 2 histidine + 2 isoleucine + 41 leucine + 13 lysine + 8 methionine + 4 phenylalanine + 316 Pi + 8 proline + 14 serine + 12 threonine + 8 tryptophan + 4 tyrosine + 24 valine  (lysosome)
   Genes: CTSA or CTSG or LGMN or CTSZ or CTSH or CTSC or CTSD or NAPSA or CTSL or CTSV or CTSK or CTSS or CTSB or TPP1 or CTSW or CTSF or CTSE or CTSO

26. MAR05283
   apoA1 + 266 ATP + 532 H2O -> 266 ADP + 23 alanine + 17 arginine + 5 asparagine + 16 aspartate + 30 glutamate + 19 glutamine + 11 glycine + 273 H+ + 6 histidine + 41 leucine + 22 lysine + 4 methionine + 8 phenylalanine + 266 Pi + 10 proline + 16 serine + 12 threonine + 5 tryptophan + 7 tyrosine + 15 valine  (cytosol) Closed in the default model.

27. MAR05284
   apoA1 + 266 ATP + 532 H2O -> 266 ADP + 23 alanine + 17 arginine + 5 asparagine + 16 aspartate + 30 glutamate + 19 glutamine + 11 glycine + 273 H+ + 6 histidine + 41 leucine + 22 lysine + 4 methionine + 8 phenylalanine + 266 Pi + 10 proline + 16 serine + 12 threonine + 5 tryptophan + 7 tyrosine + 15 valine  (lysosome)
   Genes: CTSA or CTSG or LGMN or CTSZ or CTSH or CTSC or CTSD or NAPSA or CTSL or CTSV or CTSK or CTSS or CTSB or TPP1 or CTSW or CTSF or CTSE or CTSO Closed in the default model.

28. MAR05285
   284 ATP + 568 H2O + STAR -> 284 ADP + 21 alanine + 20 arginine + 11 asparagine + 10 aspartate + 5 cysteine + 22 glutamate + 17 glutamine + 21 glycine + 277 H+ + 6 histidine + 10 isoleucine + 31 leucine + 19 lysine + 12 methionine + 6 phenylalanine + 284 Pi + 12 proline + 20 serine + 12 threonine + 5 tryptophan + 4 tyrosine + 21 valine  (lysosome)
   Genes: CTSA or CTSG or LGMN or CTSZ or CTSH or CTSC or CTSD or NAPSA or CTSL or CTSV or CTSK or CTSS or CTSB or TPP1 or CTSW or CTSF or CTSE or CTSO Closed in the default model.

29. MAR05286
   192 ATP + GM2A + 384 H2O -> 192 ADP + 10 alanine + 4 arginine + 3 asparagine + 9 aspartate + 8 cysteine + 11 glutamate + 4 glutamine + 13 glycine + 197 H+ + 3 histidine + 12 isoleucine + 28 leucine + 11 lysine + 4 methionine + 5 phenylalanine + 192 Pi + 19 proline + 20 serine + 10 threonine + 3 tryptophan + 4 tyrosine + 12 valine  (lysosome)
   Genes: CTSA or CTSG or LGMN or CTSZ or CTSH or CTSC or CTSD or NAPSA or CTSL or CTSV or CTSK or CTSS or CTSB or TPP1 or CTSW or CTSF or CTSE or CTSO Closed in the default model.

30. MAR05287
   apocytochrome-C + 324 ATP + 648 H2O -> 324 ADP + 38 alanine + 23 arginine + 5 asparagine + 14 aspartate + 6 cysteine + 15 glutamate + 7 glutamine + 28 glycine + 316 H+ + 10 histidine + 6 isoleucine + 37 leucine + 14 lysine + 14 methionine + 10 phenylalanine + 324 Pi + 26 proline + 25 serine + 10 threonine + 3 tryptophan + 14 tyrosine + 20 valine  (lysosome)
   Genes: CTSA or CTSG or LGMN or CTSZ or CTSH or CTSC or CTSD or NAPSA or CTSL or CTSV or CTSK or CTSS or CTSB or TPP1 or CTSW or CTSF or CTSE or CTSO Closed in the default model.

31. MAR05288, EC 4.2.1.134
   349 ATP + glycogenin + 698 H2O -> 349 ADP + 22 alanine + 12 arginine + 12 asparagine + 26 aspartate + 6 cysteine + 15 glutamate + 14 glutamine + 18 glycine + 360 H+ + 9 histidine + 12 isoleucine + 39 leucine + 18 lysine + 8 methionine + 20 phenylalanine + 349 Pi + 15 proline + 31 serine + 25 threonine + 7 tryptophan + 13 tyrosine + 28 valine  (cytosol)
   Genes: HACD1 or HACD2
   Evidence: PMID 10395894, 10721716, 15489334, 8602861, 8661012

32. MAR05290
   apoB48 + 4562 ATP + 9124 H2O -> 4562 ADP + 276 alanine + 150 arginine + 245 asparagine + 234 aspartate + 24 cysteine + 297 glutamate + 231 glutamine + 207 glycine + 4587 H+ + 114 histidine + 287 isoleucine + 536 leucine + 356 lysine + 79 methionine + 224 phenylalanine + 4562 Pi + 171 proline + 393 serine + 299 threonine + 37 tryptophan + 153 tyrosine + 250 valine  (lysosome)
   Genes: CTSA or CTSG or LGMN or CTSZ or CTSH or CTSC or CTSD or NAPSA or CTSL or CTSV or CTSK or CTSS or CTSB or TPP1 or CTSW or CTSF or CTSE or CTSO

33. MAR05291
   474 ATP + 948 H2O + LPL -> 474 ADP + 34 alanine + 22 arginine + 20 asparagine + 22 aspartate + 10 cysteine + 31 glutamate + 13 glutamine + 32 glycine + 470 H+ + 16 histidine + 25 isoleucine + 38 leucine + 35 lysine + 7 methionine + 21 phenylalanine + 474 Pi + 20 proline + 43 serine + 25 threonine + 9 tryptophan + 17 tyrosine + 35 valine  (lysosome) Closed in the default model.

34. MAR09817
   104 ATP + 208 H2O + thioredoxin -> 104 ADP + 8 alanine + 3 asparagine + 7 aspartate + 5 cysteine + 10 glutamate + 5 glutamine + 5 glycine + 109 H+ + histidine + 4 isoleucine + 6 leucine + 12 lysine + 3 methionine + 9 phenylalanine + 104 Pi + 3 proline + 7 serine + 4 threonine + tryptophan + tyrosine + 11 valine  (cytosol) Closed in the default model.

35. MAR09818
   165 ATP + 330 H2O + mitothioredoxin -> 165 ADP + 11 alanine + 9 arginine + 4 asparagine + 12 aspartate + 3 cysteine + 6 glutamate + 10 glutamine + 10 glycine + 163 H+ + 3 histidine + 9 isoleucine + 15 leucine + 11 lysine + 4 methionine + 6 phenylalanine + 165 Pi + 12 proline + 8 serine + 12 threonine + 2 tryptophan + 2 tyrosine + 17 valine  (cytosol) Closed in the default model.

Subsystem: Protein degradation